Pseudomonas_mandelii (AuReMe/HoloInteract): TCA cycle VII (acetate-producers)
Organism: Pseudomonas mandelii
5 reactions and 10 genes.

1. class II fumarate hydratase (FUMHYDR-RXN)
   (S)-malate <=> fumarate + H2O  (cytosol)
   Genes: (K3369_RS05270) or (K3369_RS09270) or (K3369_RS24770)

2. succinate dehydrogenase iron-sulfur subunit (RXN-14971)
   an electron-transfer quinone + succinate <=> an electron-transfer quinol + fumarate  (cytosol)
   Genes: K3369_RS22880

3. malate dehydrogenase (quinone) (MALATE-DEHYDROGENASE-ACCEPTOR-RXN)
   an electron-transfer quinone + (S)-malate <=> an electron-transfer quinol + oxaloacetate  (cytosol)
   Genes: (K3369_RS12955) or (K3369_RS26345)

4. 2-methylcitrate synthase (CITSYN-RXN)
   acetyl-CoA + H2O + oxaloacetate => citrate + CoA + H+  (cytosol)
   Genes: (K3369_RS22900) or (K3369_RS21880)

5. isocitrate dehydrogenase (NADP+) (ISOCITDEH-RXN)
   D-threo-isocitrate + NADP+ <=> 2-oxoglutarate + CO2 + NADPH  (cytosol)
   Genes: (K3369_RS11430) or (K3369_RS11435)